A KEGG organism pathway
Organism: Carex rostrata (bottle sedge) (Eukaryotes > Plants > Monocots > Sedge family)
Genes are placed on KEGG's reference pathway by orthology. The organism may not use every step.
Only part of this genome's gene assignments is listed here.

[Reactions]
* L-Aspartate => 4-Phospho-L-aspartate. ATP + L-Aspartate <=> ADP + 4-Phospho-L-aspartate (R00480, EC 2.7.2.4). Catalysed by bifunctional aspartokinase / homoserine dehydrogenase 1: 144566289.
* LL-2,6-Diaminoheptanedioate <=> meso-2,6-Diaminoheptanedioate (R02735, EC 5.1.1.7). Catalysed by diaminopimelate epimerase: 144574761.
* L-Aspartate 4-semialdehyde => L-Homoserine. L-Homoserine + NAD+ <=> L-Aspartate 4-semialdehyde + NADH + H+ (R01773, EC 1.1.1.3). Catalysed by bifunctional aspartokinase / homoserine dehydrogenase 1: 144566289.
* L-Aspartate 4-semialdehyde => L-Homoserine. L-Homoserine + NADP+ <=> L-Aspartate 4-semialdehyde + NADPH + H+ (R01775, EC 1.1.1.3). Catalysed by bifunctional aspartokinase / homoserine dehydrogenase 1: 144566289.
* L-Cystathionine => L-Homocysteine. L-Cystathionine + H2O <=> L-Homocysteine + Ammonia + Pyruvate (R01286, EC 4.4.1.13). Catalysed by cysteine-S-conjugate beta-lyase: CBL (144575773).
* N-Acetyl-L-glutamate 5-phosphate => N-Acetyl-L-glutamate 5-semialdehyde. N-Acetyl-L-glutamate 5-semialdehyde + Orthophosphate + NADP+ <=> N-Acetyl-L-glutamate 5-phosphate + NADPH + H+ (R03443, EC 1.2.1.38). Catalysed by N-acetyl-gamma-glutamyl-phosphate reductase: 144572374.
* N-Acetyl-L-citrulline => L-Citrulline. N-Acetyl-L-citrulline + H2O <=> Acetate + L-Citrulline (R09107, EC 3.5.1.16). Catalysed by acetylornithine deacetylase: 144558043.
* Phosphoenolpyruvate + D-Erythrose 4-phosphate => 2-Dehydro-3-deoxy-D-arabino-heptonate 7-phosphate. Phosphoenolpyruvate + D-Erythrose 4-phosphate + H2O <=> 2-Dehydro-3-deoxy-D-arabino-heptonate 7-phosphate + Orthophosphate (R01826, EC 2.5.1.54). Catalysed by 3-deoxy-7-phosphoheptulonate synthase: 144558021.
* 2-Dehydro-3-deoxy-D-arabino-heptonate 7-phosphate => 3-Dehydroquinate. 2-Dehydro-3-deoxy-D-arabino-heptonate 7-phosphate <=> 3-Dehydroquinate + Orthophosphate (R03083, EC 4.2.3.4). Catalysed by 3-dehydroquinate synthase: 144567088.
* L-Threonine => 2-Oxobutanoate. L-Threonine <=> 2-Oxobutanoate + Ammonia (R00996, EC 4.3.1.19). Catalysed by threonine dehydratase: OMR1 (144564948).
* N-Acetylornithine => L-Ornithine. N-Acetylornithine + H2O <=> Acetate + L-Ornithine (R00669, EC 3.5.1.16). Catalysed by acetylornithine deacetylase: 144558043.
* L-Arginine => L-Ornithine + Urea. L-Arginine + H2O <=> L-Ornithine + Urea (R00551, EC 3.5.3.1). Catalysed by arginase: 144561781.
* D-Fructose 1,6-bisphosphate <=> D-Glyceraldehyde 3-phosphate. D-Fructose 1,6-bisphosphate <=> Glycerone phosphate + D-Glyceraldehyde 3-phosphate (R01068, EC 4.1.2.13). Catalysed by fructose-bisphosphate aldolase, class I: 144575415.
* Phenylpyruvate => L-Phenylalanine. L-Phenylalanine + 2-Oxoglutarate <=> Phenylpyruvate + L-Glutamate (R00694, EC 2.6.1.1, 2.6.1.9). Catalysed by histidinol-phosphate aminotransferase: 144544231; aspartate aminotransferase, mitochondrial: ASP1 (144571430).
* 3-(4-Hydroxyphenyl)pyruvate => L-Tyrosine. L-Tyrosine + 2-Oxoglutarate <=> 3-(4-Hydroxyphenyl)pyruvate + L-Glutamate (R00734, EC 2.6.1.1, 2.6.1.9). Catalysed by histidinol-phosphate aminotransferase: 144544231; aspartate aminotransferase, mitochondrial: ASP1.
* Citrate <=> Isocitrate (R01324, EC 4.2.1.3). Catalysed by aconitate hydratase: 144551515, ACO2 (144561682).
* O-Acetyl-L-serine + Hydrogen sulfide => L-Cysteine. O-Acetyl-L-serine + Hydrogen sulfide <=> L-Cysteine + Acetate (R00897, EC 2.5.1.47). Catalysed by L-3-cyanoalanine synthase/ cysteine synthase: CYSC1 (144562299).
* D-Ribose 5-phosphate => 5-Phospho-alpha-D-ribose 1-diphosphate. ATP + D-Ribose 5-phosphate <=> AMP + 5-Phospho-alpha-D-ribose 1-diphosphate (R01049, EC 2.7.6.1). Catalysed by ribose-phosphate pyrophosphokinase: 144572595.
* N-(5'-Phospho-D-1'-ribulosylformimino)-5-amino-1-(5''-phospho-D-ribosyl)-4-imidazolecarboxamide => D-erythro-1-(Imidazol-4-yl)glycerol 3-phosphate. N-(5'-Phospho-D-1'-ribulosylformimino)-5-amino-1-(5''-phospho-D-ribosyl)-4-imidazolecarboxamide + L-Glutamine <=> D-erythro-1-(Imidazol-4-yl)glycerol 3-phosphate + 1-(5'-Phosphoribosyl)-5-amino-4-imidazolecarboxamide + L-Glutamate (R04558, EC 4.3.2.10). Catalysed by imidazole glycerol-phosphate synthase: AT-HF (144568359).
* 3-(Imidazol-4-yl)-2-oxopropyl phosphate => L-Histidinol phosphate. L-Histidinol phosphate + 2-Oxoglutarate <=> 3-(Imidazol-4-yl)-2-oxopropyl phosphate + L-Glutamate (R03243, EC 2.6.1.9). Catalysed by histidinol-phosphate aminotransferase: 144544231.
* L-Aspartate <=> Oxaloacetate. L-Aspartate + 2-Oxoglutarate <=> Oxaloacetate + L-Glutamate (R00355, EC 2.6.1.1). Catalysed by aspartate aminotransferase, mitochondrial: ASP1.
* L-Serine => Pyruvate. L-Serine <=> Pyruvate + Ammonia (R00220, EC 4.3.1.19). Catalysed by threonine dehydratase: OMR1.
* O-Acetyl-L-serine => S-Sulfo-L-cysteine. O-Acetyl-L-serine + Thiosulfate <=> S-Sulfo-L-cysteine + Acetate (R03132, EC 2.5.1.144). Catalysed by S-sulfo-L-cysteine synthase (O-acetyl-L-serine-dependent): 144575435.

Name of this pathway: Biosynthesis of amino acids - Carex rostrata (bottle sedge)
KEGG pathway crot01230
Class: Pathway map

[Modules complete in this genome]
* Citrate cycle, first carbon oxidation, oxaloacetate => 2-oxoglutarate (M00010)
* PRPP biosynthesis, ribose-5P => PRPP (M00005)
* Isoleucine biosynthesis, threonine => 2-oxobutanoate => isoleucine (M00570)
